Organism: Saccharomyces cerevisiae
Category: Metabolic

Summary:
The biosynthesis of cardiolipin (CL) begins in the endoplasmic reticulum. Glycerone phosphate interacts with an NADPH resulting in the release of NADP and glycerol 3-phosphate. Glycerol 3-phosphate reacts with glycerol-3-phosphate O-acyltransferase resulting in the release of 1-acyl-sn-glycerol 3-phosphate (lysophosphatidic acid or LysoPA). The resulting compound reacts with an acyl-CoA via lysophosphatidate acyltransferase, resulting in the release of a phosphatidic acid (PA or 1,2-diacyl-sn-glycerol 3-phosphate). Phosphatidic acid is transported to the mitochondrial outer membrane. Once in, it gets transported into the mitochondrial inner membrane. The phosphatidic acid reacts with cytidine triphosphate through a phosphatidate cytidyltransferase resulting in the release of a CDP-diacylglycerol (CDP-DG). The resulting compound reacts with a glycerol 3-phosphate through a CDP-diacylglycerol-glycerol-3-phosphate 3-phosphatidyltransferase resulting in the release of cytidine monophosphate and phosphatidylglycerophosphate (PGP). PGP reacts with phosphatidylglycerophosphatase GEP4 resulting in the release of phosphatidylglycerol (PG). PG reacts with a CDP-DG through a cardiolipin synthase resulting in the release of CL and cytidine monophosphate. Cardiolipin remodelling begins with the removal of an acyl chain to form 1-monolysocardiolipin (1-MLCL) via the lipase Cld1p. This is followed by the enzyme Taz1p transferring an acyl chain from a phospholipid (e.g. phosphatidylcholine) to reform cardiolipin.

Proteins:
Glycerol-3-phosphate O-acyltransferase 2 (GPT2, P36148); Glycerol-3-phosphate O-acyltransferase 1 (SCT1, P32784); acyl-CoA:lyso-phospholipid acyltransferase (ALE1, Q08548); Probable 1-acyl-sn-glycerol-3-phosphate acyltransferase (SLC1, P33333); Lipase 4 (TGL4, P36165); Lysophosphatidic acid:oleoyl-CoA acyltransferase 1 (LOA1, Q06508); Lipase 5 (TGL5, Q12043); CDP-diacylglycerol--glycerol-3-phosphate 3-phosphatidyltransferase (PGS1, P25578); Phosphatidate cytidylyltransferase, mitochondrial (TAM41, P53230); Phosphatidylglycerophosphatase GEP4, mitochondrial (GEP4, P38812); Protein UPS1, mitochondrial (UPS1, Q05776); Mitochondrial distribution and morphology protein 34 (MDM34, P53083); Phosphatidate cytidylyltransferase (CDS1, P38221); Mitochondrial distribution and morphology protein 35 (MDM35, O60200); Maintenance of mitochondrial morphology protein 1 (MMM1, P41800); Mitochondrial distribution and morphology protein 10 (MDM10, P18409); Mitochondrial distribution and morphology protein 12 (MDM12, Q92328); Cardiolipin synthase (CMP-forming) (CRD1, Q07560); lipase Cldp1 (CENPK1137D_3078, N1P9W4); transacylase Taz1p (CENPK1137D_1833, N1NWI7)

Metabolites:
(2E)-Hexadecenoyl-CoA; 1-MLCL(0:0/16:0/16:0/16:0); 1-palmitoylglycerol 3-phosphate; 2-MLCL(16:0/16:0/16:0/0:0); CDP-DG(15:1(9Z)/15:1(11Z)); CDP-DG(20:1(13Z)/22:1(9Z)); CL(15:1(9Z)/15:1(11Z)/20:1(13Z)/22:1(9Z)); Coenzyme A; Cytidine monophosphate; Cytidine triphosphate; Glycerol 3-phosphate; Glycerone phosphate; Hydrogen Ion; NADP; NADPH; PA(15:1(9Z)/15:1(11Z)); PG(15:1(9Z)/15:1(11Z)); PGP(15:1(9Z)/15:1(11Z)); Palmityl-CoA; Phosphate; Pyrophosphate; Water

Steps:
1. Hydrogen Ion + Glycerone phosphate + NADPH => NADP + Glycerol 3-phosphate
2. (2E)-Hexadecenoyl-CoA + Glycerol 3-phosphate => Coenzyme A + 1-palmitoylglycerol 3-phosphate; catalyst: Glycerol-3-phosphate O-acyltransferase (GPT2, SCT1)
3. Palmityl-CoA + 1-palmitoylglycerol 3-phosphate => Coenzyme A + PA(15:1(9Z)/15:1(11Z)); catalyst: oleoyl-CoA: lysophosphatidate acyltransferase (LOA1, ALE1, TGL4, SLC1, TGL5)
4. Transport: PA(15:1(9Z)/15:1(11Z)) [Mitochondrial Outer Membrane] => PA(15:1(9Z)/15:1(11Z)) [Inner Membrane]; transporter: Ups1/Mdm35p heterodimer (UPS1, MDM35)
5. Transport: PA(15:1(9Z)/15:1(11Z)) [Endoplasmic Reticulum] => PA(15:1(9Z)/15:1(11Z)) [Mitochondrial Outer Membrane]; transporter: ERMES COMPLEX (MMM1, MDM12, MDM10, MDM34)
6. PA(15:1(9Z)/15:1(11Z)) + Cytidine triphosphate + Hydrogen Ion => CDP-DG(15:1(9Z)/15:1(11Z)) + Pyrophosphate; catalyst: Phosphatidate cytidylyltransferase (CDS1, TAM41); EC 2.7.7.41
7. CDP-DG(15:1(9Z)/15:1(11Z)) + Glycerol 3-phosphate => Cytidine monophosphate + Hydrogen Ion + PGP(15:1(9Z)/15:1(11Z)); catalyst: CDP-diacylglycerol--glycerol-3-phosphate 3-phosphatidyltransferase (PGS1); EC 2.7.8.5
8. Water + PGP(15:1(9Z)/15:1(11Z)) => PG(15:1(9Z)/15:1(11Z)) + Phosphate; catalyst: Phosphatidylglycerophosphatase GEP4, mitochondrial (GEP4); EC 3.1.3.27
9. PG(15:1(9Z)/15:1(11Z)) + CDP-DG(20:1(13Z)/22:1(9Z)) => Cytidine monophosphate + Hydrogen Ion + CL(15:1(9Z)/15:1(11Z)/20:1(13Z)/22:1(9Z)); catalyst: Cardiolipin synthase (CMP-forming) (CRD1); EC 2.7.8.41
10. CL(15:1(9Z)/15:1(11Z)/20:1(13Z)/22:1(9Z)) => CL(15:1(9Z)/15:1(11Z)/20:1(13Z)/22:1(9Z)) (the change is not specified)
11. CL(15:1(9Z)/15:1(11Z)/20:1(13Z)/22:1(9Z)) => 1-MLCL(0:0/16:0/16:0/16:0); catalyst: lipase Cldp1 (CENPK1137D_3078)
12. 1-MLCL(0:0/16:0/16:0/16:0) => 2-MLCL(16:0/16:0/16:0/0:0)
13. 2-MLCL(16:0/16:0/16:0/0:0) => 2-MLCL(16:0/16:0/16:0/0:0) (the change is not specified)
14. 2-MLCL(16:0/16:0/16:0/0:0) => CL(15:1(9Z)/15:1(11Z)/20:1(13Z)/22:1(9Z)); catalyst: transacylase Taz1p (CENPK1137D_1833)

Pathway: Cardiolipin Biosynthesis CL(15:1(9Z)/15:1(11Z)/20:1(13Z)/22:1(9Z)) (SMP0011350, PW012208)